Pathway: Taurine and hypotaurine metabolism - Massilia sp. YMA4
KEGG pathway masy00430
Organism: Massilia sp. YMA4 (Prokaryotes > Bacteria > Betaproteobacteria > Massilia)
Projected from a reference pathway through KEGG orthologs, so not all of it need apply to this organism.
Class: Metabolism > Metabolism of other amino acids

Reactions:
* L-Glutamate => 2-Oxoglutarate. L-Glutamate + NAD+ + H2O <=> 2-Oxoglutarate + Ammonia + NADH + H+ (R00243, EC 1.4.1.2). Catalysed by glutamate dehydrogenase: DPH57_18610.
* Taurine => 5-L-Glutamyl-taurine. (5-L-Glutamyl)-peptide + Taurine <=> Peptide + 5-L-Glutamyl-taurine (R01687, EC 2.3.2.2). Catalysed by gamma-glutamyltranspeptidase / glutathione hydrolase: ggt (DPH57_12400), ggt (DPH57_15040).
* L-Alanine <=> Pyruvate. L-Alanine + NAD+ + H2O <=> Pyruvate + Ammonia + NADH + H+ (R00396, EC 1.4.1.1). Catalysed by alanine dehydrogenase: ald (DPH57_14380).
